One subsystem of BF_RA (itsamit/BovineGut), a genome-scale metabolic model of an organism or community that the file does not name: 8 reactions and 5 genes.
The model file names no subsystems; reactions are grouped by the subsystem or pathway that their identifiers have in BiGG, VMH, KEGG or MetaCyc, so a group may be only a fragment of its pathway.

- L-Glutamate ⇌ D-Glutamate in the c0ra. glutamate racemase (EC 5.1.1.3), encoded by fig|6666666.1104744.peg.2600.
- D-Glutamate ⇌ 5-Oxo-D-proline + H2O in the c0ra. D glutamate hydro lyase cyclizing 5 oxo D proline forming (EC 4.2.1.48), encoded by fig|6666666.1104744.peg.3205.
- ATP + UDP-N-acetylmuramoyl-L-alanine + D-Glutamate → UDP-N-acetylmuramoyl-L-alanyl-D-glutamate + Phosphate + ADP + H+ in the c0ra. UDP-N-acetylmuramoyl-L-alanine:D-glutamate ligase(ADP-forming) (EC 6.3.2.9), encoded by unknown gene.
- UDP-MurNAc + L-Alanine + ATP → UDP-N-acetylmuramoyl-L-alanine + Phosphate + H+ + ADP in the c0ra. UDP-N-acetylmuramate:L-alanine ligase (ADP-forming) (EC 6.3.2.8), encoded by unknown gene.
- L-Glutamate ⇌ D-Glutamate in the c0bf. glutamate racemase (EC 5.1.1.3), encoded by fig|6666666.1032887.peg.3229 or fig|6666666.1032887.peg.3865.
- D-Glutamate ⇌ 5-Oxo-D-proline + H2O in the c0bf. D glutamate hydro lyase cyclizing 5 oxo D proline forming (EC 4.2.1.48), encoded by fig|6666666.1032887.peg.957.
- ATP + UDP-N-acetylmuramoyl-L-alanine + D-Glutamate → Phosphate + H+ + UDP-N-acetylmuramoyl-L-alanyl-D-glutamate + ADP in the c0bf. UDP-N-acetylmuramoyl-L-alanine:D-glutamate ligase(ADP-forming) (EC 6.3.2.9), encoded by unknown gene.
- UDP-MurNAc + ATP + L-Alanine → UDP-N-acetylmuramoyl-L-alanine + ADP + Phosphate + H+ in the c0bf. UDP-N-acetylmuramate:L-alanine ligase (ADP-forming) (EC 6.3.2.8), encoded by unknown gene.

Genes: fig|6666666.1104744.peg.3205, fig|6666666.1104744.peg.2600, fig|6666666.1032887.peg.957, fig|6666666.1032887.peg.3229, fig|6666666.1032887.peg.3865

Subsystem: D-Glutamine and D-glutamate metabolism